Thiamine metabolism in Helicobacter pylori F30
Subsystem of AGORA2 Helicobacter pylori F30, a genome-scale metabolic model of Helicobacter pylori F30, version 2.01. It holds 7 reactions and 11 genes.
Reactions are grouped by the subsystem they have in other AGORA2 strains.

1. hydroxyethylthiazole kinase (HETZK), EC 2.7.1.50
   4-Methyl-5-(2-hydroxyethyl)-thiazole + ATP -> 4-Methyl-5-(2-phosphoethyl)-thiazole + ADP + H+  (cytoplasm)
   Genes: HPF30_RS02600 or WP_014535160.1

2. thiamine-phosphate diphosphorylase (TMPPP), EC 2.5.1.3
   2-Methyl-4-amino-5-hydroxymethylpyrimidine diphosphate + 4-Methyl-5-(2-phosphoethyl)-thiazole + H+ -> Diphosphate + Thiamin monophosphate  (cytoplasm)
   Genes: HPF30_RS02610

3. Thiamine-phosphate diphosphorylase (TMPPP_1)
   2-Methyl-4-amino-5-hydroxymethylpyrimidine diphosphate + 4-Methyl-5-[2-(phosphonooxy)ethyl]-1,3-thiazole-2-carboxylate + 2 H+ <-> CO2 + Diphosphate + Thiamin monophosphate  (cytoplasm)
   Genes: 866345.4.514_5.peg

4. hydroxymethylpyrimidine kinase (ATP) (HMPK1), EC 2.7.1.49
   4-Amino-5-hydroxymethyl-2-methylpyrimidine + ATP -> 4-Amino-2-methyl-5-phosphomethylpyrimidine + ADP + H+  (cytoplasm)
   Genes: HPF30_RS02605

5. phosphomethylpyrimidine kinase (PMPK), EC 2.7.4.7
   4-Amino-2-methyl-5-phosphomethylpyrimidine + ATP -> 2-Methyl-4-amino-5-hydroxymethylpyrimidine diphosphate + ADP  (cytoplasm)
   Genes: 866345.4.513_18.peg

6. thiazole phosphate synthesis (THZPSN)
   ATP + L-cysteine + 1-deoxy-D-xylulose 5-phosphate + L-tyrosine -> 4-Hydroxy-benzyl alcohol + 4-Methyl-5-(2-phosphoethyl)-thiazole + L-alanine + AMP + CO2 + H2O + H+ + Diphosphate  (cytoplasm)
   Genes: unknown genes and HPF30_RS02760 and (HPF30_RS05570 or WP_001147600.1 or HPF30_RS01800)

7. Thiamin Pyrophosphokinase (Ec 2.7.6.2) (TMDPK)
   ATP + Thiamin -> AMP + H+ + Thiamine diphosphate  (cytoplasm)
   Genes: HPF30_RS00565